AGORA2 Escherichia coli 174900: Biotin metabolism
Organism: Escherichia coli 174900
19 reactions and 12 genes.

- L-alanine + H+ + Pimeloyl-CoA <=> 8-Amino-7-oxononanoate + CO2 + CoA in the cytosol. 8-amino-7-oxononanoate synthase (EC 2.3.1.47), no gene assigned.
- 8-Amino-7-oxononanoate + S-Adenosyl-L-methionine <=> S-Adenosyl-4-methylthio-2-oxobutanoate + 7,8-Diaminononanoate in the cytosol. adenosylmethionine-8-amino-7-oxononanoate transaminase (EC 2.6.1.62), encoded by 1116003.3.1043.peg.
- ATP + CO2 + 7,8-Diaminononanoate => ADP + Dethiobiotin + 3 H+ + phosphate in the cytosol. dethiobiotin synthase (EC 6.3.3.3), encoded by 1116003.3.1047.peg or 1116003.3.1949.peg.
- S-Adenosyl-L-methionine + Dethiobiotin + Sulfur => Biotin + 5-Deoxyadenosine + H+ + L-methionine in the cytosol. Biotin synthase (EC 2.8.1.6), encoded by 1116003.3.1044.peg.
- Biotin amide + H2O <=> Biotin + Ammonium in the cytosol. Biotin-amide amidohydrolase, encoded by EC174900_RS22790 or WP_001295506.1.
- d-biotin d-sulfoxide + H+ + NADH => Biotin + H2O + NAD+ in the cytosol. Biotin sulfoxide reductase (EC 1.-.-.-), encoded by EC174900_RS20495.
- d-biotin d-sulfoxide + H+ + NADPH => Biotin + H2O + NADP+ in the cytosol. Biotin sulfoxide reductase (EC 1.-.-.-), encoded by EC174900_RS20495.
- Holocarboxylase (biotin covalent bound to Lys residue of apoC) + ATP + Bicarbonate => ADP + Carboxybiotin-carboxyl-carrier protein + H+ + phosphate in the cytosol. biotin-carboxyl-carrier-protein:carbon-dioxide ligase (ADP-forming), encoded by (unknown gene and EC174900_RS19120 and EC174900_RS18975 and EC174900_RS18970) or WP_000815510.1.
- Biocytin + H2O => Biotin + L-lysine in the cytosol. Biotinidase (Biotin) (EC 3.5.1.12), encoded by WP_001295506.1 or EC174900_RS22790.
- S-Adenosyl-L-methionine + Malonyl-CoA => S-Adenosyl-L-homocysteine + Malonyl-CoA methyl ester in the cytosol. Malonyl-CoA methyltransferase BioC (EC 2.1.1.197), no gene assigned.
- H+ + Malonyl-[acyl-carrier protein] + Malonyl-CoA methyl ester => 3-ketoglutaryl-ACP methyl ester + CO2 + CoA in the cytosol. Malonyl-CoA condensation catalyzed by FabH, no gene assigned.
- 3-ketoglutaryl-ACP methyl ester + H+ + NADPH => 3-hydroxyglutaryl-ACP methyl ester + NADP+ in the cytosol. 3-ketoacyl-ACP-reductase (FabG), no gene assigned.
- 3-hydroxyglutaryl-ACP methyl ester => Enoylglutaryl-ACP methyl ester + H2O in the cytosol. 3-hydroxyacyl-ACP-dehydratase (FabZ), no gene assigned.
- Enoylglutaryl-ACP methyl ester + H+ + NADPH => Glutaryl-ACP methyl ester + NADP+ in the cytosol. Enoyl-ACP-reductase (FabI), no gene assigned.
- Glutaryl-ACP methyl ester + H+ + Malonyl-[acyl-carrier protein] => 3-ketopimeloyl-ACP methyl ester + acyl carrier protein + CO2 in the cytosol. Glutaryl-ACP condensation catalyzed by FabB or FabF, no gene assigned.
- 3-ketopimeloyl-ACP methyl ester + H+ + NADPH => 3-hydroxypimeloyl-ACP methyl ester + NADP+ in the cytosol. 3-ketoacyl-ACP-reductase (FabG), no gene assigned.
- 3-hydroxypimeloyl-ACP methyl ester => Enoylpimeloyl-ACP methyl ester + H2O in the cytosol. 3-hydroxyacyl-ACP-dehydratase (FabZ), no gene assigned.
- Enoylpimeloyl-ACP methyl ester + H+ + NADPH => NADP+ + Pimeloyl-ACP methyl ester in the cytosol. Enoyl-ACP-reductase (FabI), no gene assigned.
- H2O + Pimeloyl-ACP methyl ester => H+ + methanol + Pimeloyl-ACP in the cytosol. Cleavage of ester from pimeloyl-ACP methyl ester (BioH) (EC 3.1.1.85), encoded by 1116003.3.3840_4.peg.